Arnold2014_fum2_Cntl_Loopless (HAHerrmann/FluxSamplingCol0Fum2): GMP synthesis
Organism: Arabidopsis thaliana
3 reactions and 5 genes.

- Adenosine 5-phosphate + H2O, water + H+, proton => Inosine 5-phosphate + Ammonia in the cytosol. AMP deaminase (EC 3.5.4.6), encoded by 2*(FAC1). Closed in the default model.
- Inosine 5-phosphate + H2O, water + NAD+ => NADH + Xanthosine 5-phosphate in the cytosol. IMP dehydrogenase (EC 1.1.1.205), encoded by AT1G79470 or AT1G16350. Closed in the default model.
- H2O, water + Xanthosine 5-phosphate + Glutamine + ATP => Glutamate + H+, proton + Diphosphate, Pyrophosphate + Guanosine 5-phosphate + Adenosine 5-phosphate in the cytosol. GMP synthase (EC 6.3.5.2), encoded by AT1G63660. Closed in the default model.

Genes: 2*, FAC1, AT1G79470, AT1G16350, AT1G63660